Organism: Homo sapiens

Pathways:
De Novo Triacylglycerol Biosynthesis TG(i-19:0/i-22:0/i-22:0) (SMP39805); De Novo Triacylglycerol Biosynthesis TG(i-19:0/i-22:0/i-24:0) (SMP39806); De Novo Triacylglycerol Biosynthesis TG(i-19:0/i-24:0/10:0) (SMP39808); De Novo Triacylglycerol Biosynthesis TG(i-19:0/i-24:0/12:0) (SMP39809); De Novo Triacylglycerol Biosynthesis TG(i-19:0/i-24:0/13:0) (SMP39810); De Novo Triacylglycerol Biosynthesis TG(i-19:0/i-24:0/14:0) (SMP39811); De Novo Triacylglycerol Biosynthesis TG(i-19:0/i-24:0/15:0) (SMP39812); De Novo Triacylglycerol Biosynthesis TG(i-19:0/i-24:0/16:0) (SMP39813); De Novo Triacylglycerol Biosynthesis TG(i-19:0/i-24:0/17:0) (SMP39814); De Novo Triacylglycerol Biosynthesis TG(i-19:0/i-24:0/18:0) (SMP39815); De Novo Triacylglycerol Biosynthesis TG(i-19:0/i-24:0/19:0) (SMP39816); De Novo Triacylglycerol Biosynthesis TG(i-19:0/i-24:0/20:0) (SMP39817); De Novo Triacylglycerol Biosynthesis TG(i-19:0/i-24:0/21:0) (SMP39818); De Novo Triacylglycerol Biosynthesis TG(i-19:0/i-24:0/22:0) (SMP39819); De Novo Triacylglycerol Biosynthesis TG(i-19:0/i-24:0/8:0) (SMP39820); De Novo Triacylglycerol Biosynthesis TG(i-19:0/i-24:0/a-13:0) (SMP39821); De Novo Triacylglycerol Biosynthesis TG(i-19:0/i-24:0/a-15:0) (SMP39822); De Novo Triacylglycerol Biosynthesis TG(i-19:0/i-24:0/a-17:0) (SMP39823); De Novo Triacylglycerol Biosynthesis TG(i-19:0/i-24:0/a-21:0) (SMP39824); De Novo Triacylglycerol Biosynthesis TG(i-19:0/i-24:0/a-25:0) (SMP39825); De Novo Triacylglycerol Biosynthesis TG(i-19:0/i-24:0/i-12:0) (SMP39826); De Novo Triacylglycerol Biosynthesis TG(i-19:0/i-24:0/i-13:0) (SMP39827); De Novo Triacylglycerol Biosynthesis TG(i-19:0/i-24:0/i-14:0) (SMP39828); De Novo Triacylglycerol Biosynthesis TG(i-19:0/i-24:0/i-15:0) (SMP39829); De Novo Triacylglycerol Biosynthesis TG(i-19:0/i-24:0/i-16:0) (SMP39830); De Novo Triacylglycerol Biosynthesis TG(i-19:0/i-24:0/i-17:0) (SMP39831); De Novo Triacylglycerol Biosynthesis TG(i-19:0/i-24:0/i-18:0) (SMP39832); De Novo Triacylglycerol Biosynthesis TG(i-19:0/i-24:0/i-20:0) (SMP39833); De Novo Triacylglycerol Biosynthesis TG(i-19:0/i-24:0/i-21:0) (SMP39834); De Novo Triacylglycerol Biosynthesis TG(i-19:0/i-24:0/i-22:0) (SMP39835); De Novo Triacylglycerol Biosynthesis TG(i-19:0/i-24:0/i-24:0) (SMP39836); De Novo Triacylglycerol Biosynthesis TG(i-20:0/10:0/10:0) (SMP39837); De Novo Triacylglycerol Biosynthesis TG(i-20:0/10:0/12:0) (SMP39838); De Novo Triacylglycerol Biosynthesis TG(i-20:0/10:0/13:0) (SMP39839); De Novo Triacylglycerol Biosynthesis TG(i-20:0/10:0/14:0) (SMP39840); De Novo Triacylglycerol Biosynthesis TG(i-20:0/10:0/15:0) (SMP39841); De Novo Triacylglycerol Biosynthesis TG(i-20:0/10:0/16:0) (SMP39842); De Novo Triacylglycerol Biosynthesis TG(i-20:0/10:0/17:0) (SMP39843); De Novo Triacylglycerol Biosynthesis TG(i-20:0/10:0/18:0) (SMP39844); De Novo Triacylglycerol Biosynthesis TG(i-20:0/10:0/19:0) (SMP39845); De Novo Triacylglycerol Biosynthesis TG(i-20:0/10:0/20:0) (SMP39846); De Novo Triacylglycerol Biosynthesis TG(i-20:0/10:0/21:0) (SMP39847); De Novo Triacylglycerol Biosynthesis TG(i-20:0/10:0/22:0) (SMP39848); De Novo Triacylglycerol Biosynthesis TG(i-20:0/10:0/8:0) (SMP39849); De Novo Triacylglycerol Biosynthesis TG(i-20:0/10:0/a-13:0) (SMP39850); De Novo Triacylglycerol Biosynthesis TG(i-20:0/10:0/a-15:0) (SMP39851); De Novo Triacylglycerol Biosynthesis TG(i-20:0/10:0/a-17:0) (SMP39852); De Novo Triacylglycerol Biosynthesis TG(i-20:0/10:0/a-21:0) (SMP39853); De Novo Triacylglycerol Biosynthesis TG(i-20:0/10:0/a-25:0) (SMP39854); De Novo Triacylglycerol Biosynthesis TG(i-20:0/10:0/i-12:0) (SMP39855); De Novo Triacylglycerol Biosynthesis TG(i-20:0/10:0/i-13:0) (SMP39856); De Novo Triacylglycerol Biosynthesis TG(i-20:0/10:0/i-14:0) (SMP39857); De Novo Triacylglycerol Biosynthesis TG(i-20:0/10:0/i-15:0) (SMP39858); De Novo Triacylglycerol Biosynthesis TG(i-20:0/10:0/i-16:0) (SMP39859); De Novo Triacylglycerol Biosynthesis TG(i-20:0/10:0/i-17:0) (SMP39860); De Novo Triacylglycerol Biosynthesis TG(i-20:0/10:0/i-18:0) (SMP39861); De Novo Triacylglycerol Biosynthesis TG(i-20:0/10:0/i-19:0) (SMP39862); De Novo Triacylglycerol Biosynthesis TG(i-20:0/10:0/i-21:0) (SMP39863); De Novo Triacylglycerol Biosynthesis TG(i-20:0/10:0/i-22:0) (SMP39864); De Novo Triacylglycerol Biosynthesis TG(i-20:0/10:0/i-24:0) (SMP39865); De Novo Triacylglycerol Biosynthesis TG(i-20:0/12:0/10:0) (SMP39866); De Novo Triacylglycerol Biosynthesis TG(i-20:0/12:0/12:0) (SMP39867); De Novo Triacylglycerol Biosynthesis TG(i-20:0/12:0/13:0) (SMP39868); De Novo Triacylglycerol Biosynthesis TG(i-20:0/12:0/14:0) (SMP39869); De Novo Triacylglycerol Biosynthesis TG(i-20:0/12:0/15:0) (SMP39870); De Novo Triacylglycerol Biosynthesis TG(i-20:0/12:0/16:0) (SMP39871); De Novo Triacylglycerol Biosynthesis TG(i-20:0/12:0/17:0) (SMP39872); De Novo Triacylglycerol Biosynthesis TG(i-20:0/12:0/18:0) (SMP39873); De Novo Triacylglycerol Biosynthesis TG(i-20:0/12:0/19:0) (SMP39874); De Novo Triacylglycerol Biosynthesis TG(i-20:0/12:0/20:0) (SMP39875); De Novo Triacylglycerol Biosynthesis TG(i-20:0/12:0/21:0) (SMP39876); De Novo Triacylglycerol Biosynthesis TG(i-20:0/12:0/22:0) (SMP39877); De Novo Triacylglycerol Biosynthesis TG(i-20:0/12:0/8:0) (SMP39878); De Novo Triacylglycerol Biosynthesis TG(i-20:0/12:0/a-13:0) (SMP39879); De Novo Triacylglycerol Biosynthesis TG(i-20:0/12:0/a-15:0) (SMP39880); De Novo Triacylglycerol Biosynthesis TG(i-20:0/12:0/a-17:0) (SMP39881); De Novo Triacylglycerol Biosynthesis TG(i-20:0/12:0/a-21:0) (SMP39882); De Novo Triacylglycerol Biosynthesis TG(i-20:0/12:0/a-25:0) (SMP39883); De Novo Triacylglycerol Biosynthesis TG(i-20:0/12:0/i-12:0) (SMP39884); De Novo Triacylglycerol Biosynthesis TG(i-20:0/12:0/i-13:0) (SMP39885); De Novo Triacylglycerol Biosynthesis TG(i-20:0/12:0/i-14:0) (SMP39886); De Novo Triacylglycerol Biosynthesis TG(i-20:0/12:0/i-15:0) (SMP39887); De Novo Triacylglycerol Biosynthesis TG(i-20:0/12:0/i-16:0) (SMP39888); De Novo Triacylglycerol Biosynthesis TG(i-20:0/12:0/i-17:0) (SMP39889); De Novo Triacylglycerol Biosynthesis TG(i-20:0/12:0/i-18:0) (SMP39890); De Novo Triacylglycerol Biosynthesis TG(i-20:0/12:0/i-19:0) (SMP39891); De Novo Triacylglycerol Biosynthesis TG(i-20:0/12:0/i-21:0) (SMP39892); De Novo Triacylglycerol Biosynthesis TG(i-20:0/12:0/i-22:0) (SMP39893); De Novo Triacylglycerol Biosynthesis TG(i-20:0/12:0/i-24:0) (SMP39894); De Novo Triacylglycerol Biosynthesis TG(i-20:0/13:0/10:0) (SMP39895); De Novo Triacylglycerol Biosynthesis TG(i-20:0/13:0/12:0) (SMP39896); De Novo Triacylglycerol Biosynthesis TG(i-20:0/13:0/13:0) (SMP39897); De Novo Triacylglycerol Biosynthesis TG(i-20:0/13:0/14:0) (SMP39898); De Novo Triacylglycerol Biosynthesis TG(i-20:0/13:0/15:0) (SMP39899); De Novo Triacylglycerol Biosynthesis TG(i-20:0/13:0/16:0) (SMP39900); De Novo Triacylglycerol Biosynthesis TG(i-20:0/13:0/17:0) (SMP39901); De Novo Triacylglycerol Biosynthesis TG(i-20:0/13:0/18:0) (SMP39902); De Novo Triacylglycerol Biosynthesis TG(i-20:0/13:0/19:0) (SMP39903); De Novo Triacylglycerol Biosynthesis TG(i-20:0/13:0/20:0) (SMP39904); De Novo Triacylglycerol Biosynthesis TG(i-20:0/13:0/21:0) (SMP39905); De Novo Triacylglycerol Biosynthesis TG(i-20:0/13:0/22:0) (SMP39906); De Novo Triacylglycerol Biosynthesis TG(i-20:0/13:0/8:0) (SMP39907); De Novo Triacylglycerol Biosynthesis TG(i-20:0/13:0/a-13:0) (SMP39908); De Novo Triacylglycerol Biosynthesis TG(i-20:0/13:0/a-15:0) (SMP39909); De Novo Triacylglycerol Biosynthesis TG(i-20:0/13:0/a-17:0) (SMP39910); De Novo Triacylglycerol Biosynthesis TG(i-20:0/13:0/a-21:0) (SMP39911); De Novo Triacylglycerol Biosynthesis TG(i-20:0/13:0/a-25:0) (SMP39912); De Novo Triacylglycerol Biosynthesis TG(i-20:0/13:0/i-12:0) (SMP39913); De Novo Triacylglycerol Biosynthesis TG(i-20:0/13:0/i-13:0) (SMP39914); De Novo Triacylglycerol Biosynthesis TG(i-20:0/13:0/i-14:0) (SMP39915); De Novo Triacylglycerol Biosynthesis TG(i-20:0/13:0/i-15:0) (SMP39916); De Novo Triacylglycerol Biosynthesis TG(i-20:0/13:0/i-16:0) (SMP39917); De Novo Triacylglycerol Biosynthesis TG(i-20:0/13:0/i-17:0) (SMP39918); De Novo Triacylglycerol Biosynthesis TG(i-20:0/13:0/i-18:0) (SMP39919); De Novo Triacylglycerol Biosynthesis TG(i-20:0/13:0/i-19:0) (SMP39920); De Novo Triacylglycerol Biosynthesis TG(i-20:0/13:0/i-21:0) (SMP39921); De Novo Triacylglycerol Biosynthesis TG(i-20:0/13:0/i-22:0) (SMP39922); De Novo Triacylglycerol Biosynthesis TG(i-20:0/13:0/i-24:0) (SMP39923); De Novo Triacylglycerol Biosynthesis TG(i-20:0/14:0/10:0) (SMP39924); De Novo Triacylglycerol Biosynthesis TG(i-20:0/14:0/12:0) (SMP39925); De Novo Triacylglycerol Biosynthesis TG(i-20:0/14:0/13:0) (SMP39926); De Novo Triacylglycerol Biosynthesis TG(i-20:0/14:0/14:0) (SMP39927); De Novo Triacylglycerol Biosynthesis TG(i-20:0/14:0/15:0) (SMP39928); De Novo Triacylglycerol Biosynthesis TG(i-20:0/14:0/16:0) (SMP39929); De Novo Triacylglycerol Biosynthesis TG(i-20:0/14:0/17:0) (SMP39930); De Novo Triacylglycerol Biosynthesis TG(i-20:0/14:0/18:0) (SMP39931); De Novo Triacylglycerol Biosynthesis TG(i-20:0/14:0/19:0) (SMP39932); De Novo Triacylglycerol Biosynthesis TG(i-20:0/14:0/20:0) (SMP39933); De Novo Triacylglycerol Biosynthesis TG(i-20:0/14:0/21:0) (SMP39934); De Novo Triacylglycerol Biosynthesis TG(i-20:0/14:0/22:0) (SMP39935); De Novo Triacylglycerol Biosynthesis TG(i-20:0/14:0/8:0) (SMP39936); De Novo Triacylglycerol Biosynthesis TG(i-20:0/14:0/a-13:0) (SMP39937); De Novo Triacylglycerol Biosynthesis TG(i-20:0/14:0/a-15:0) (SMP39938); De Novo Triacylglycerol Biosynthesis TG(i-20:0/14:0/a-17:0) (SMP39939); De Novo Triacylglycerol Biosynthesis TG(i-20:0/14:0/a-21:0) (SMP39940); De Novo Triacylglycerol Biosynthesis TG(i-20:0/14:0/a-25:0) (SMP39941); De Novo Triacylglycerol Biosynthesis TG(i-20:0/14:0/i-12:0) (SMP39942); De Novo Triacylglycerol Biosynthesis TG(i-20:0/14:0/i-13:0) (SMP39943); De Novo Triacylglycerol Biosynthesis TG(i-20:0/14:0/i-14:0) (SMP39944); De Novo Triacylglycerol Biosynthesis TG(i-20:0/14:0/i-15:0) (SMP39945); De Novo Triacylglycerol Biosynthesis TG(i-20:0/14:0/i-16:0) (SMP39946); De Novo Triacylglycerol Biosynthesis TG(i-20:0/14:0/i-17:0) (SMP39947); De Novo Triacylglycerol Biosynthesis TG(i-20:0/14:0/i-18:0) (SMP39948); De Novo Triacylglycerol Biosynthesis TG(i-20:0/14:0/i-19:0) (SMP39949); De Novo Triacylglycerol Biosynthesis TG(i-20:0/14:0/i-21:0) (SMP39950); De Novo Triacylglycerol Biosynthesis TG(i-20:0/14:0/i-22:0) (SMP39951); De Novo Triacylglycerol Biosynthesis TG(i-20:0/14:0/i-24:0) (SMP39952); De Novo Triacylglycerol Biosynthesis TG(i-20:0/15:0/10:0) (SMP39953); De Novo Triacylglycerol Biosynthesis TG(i-20:0/15:0/12:0) (SMP39954); De Novo Triacylglycerol Biosynthesis TG(i-20:0/15:0/13:0) (SMP39955); De Novo Triacylglycerol Biosynthesis TG(i-20:0/15:0/14:0) (SMP39956); De Novo Triacylglycerol Biosynthesis TG(i-20:0/15:0/15:0) (SMP39957); De Novo Triacylglycerol Biosynthesis TG(i-20:0/15:0/16:0) (SMP39958); De Novo Triacylglycerol Biosynthesis TG(i-20:0/15:0/17:0) (SMP39959); De Novo Triacylglycerol Biosynthesis TG(i-20:0/15:0/18:0) (SMP39960); De Novo Triacylglycerol Biosynthesis TG(i-20:0/15:0/19:0) (SMP39961); De Novo Triacylglycerol Biosynthesis TG(i-20:0/15:0/20:0) (SMP39962); De Novo Triacylglycerol Biosynthesis TG(i-20:0/15:0/21:0) (SMP39963); De Novo Triacylglycerol Biosynthesis TG(i-20:0/15:0/22:0) (SMP39964); De Novo Triacylglycerol Biosynthesis TG(i-20:0/15:0/8:0) (SMP39965); De Novo Triacylglycerol Biosynthesis TG(i-20:0/15:0/a-13:0) (SMP39966); De Novo Triacylglycerol Biosynthesis TG(i-20:0/15:0/a-15:0) (SMP39967); De Novo Triacylglycerol Biosynthesis TG(i-20:0/15:0/a-17:0) (SMP39968); De Novo Triacylglycerol Biosynthesis TG(i-20:0/15:0/a-21:0) (SMP39969); De Novo Triacylglycerol Biosynthesis TG(i-20:0/15:0/a-25:0) (SMP39970); De Novo Triacylglycerol Biosynthesis TG(i-20:0/15:0/i-12:0) (SMP39971); De Novo Triacylglycerol Biosynthesis TG(i-20:0/15:0/i-13:0) (SMP39972); De Novo Triacylglycerol Biosynthesis TG(i-20:0/15:0/i-14:0) (SMP39973); De Novo Triacylglycerol Biosynthesis TG(i-20:0/15:0/i-15:0) (SMP39974); De Novo Triacylglycerol Biosynthesis TG(i-20:0/15:0/i-16:0) (SMP39975); De Novo Triacylglycerol Biosynthesis TG(i-20:0/15:0/i-17:0) (SMP39976); De Novo Triacylglycerol Biosynthesis TG(i-20:0/15:0/i-18:0) (SMP39977); De Novo Triacylglycerol Biosynthesis TG(i-20:0/15:0/i-19:0) (SMP39978); De Novo Triacylglycerol Biosynthesis TG(i-20:0/15:0/i-21:0) (SMP39979); De Novo Triacylglycerol Biosynthesis TG(i-20:0/15:0/i-22:0) (SMP39980); De Novo Triacylglycerol Biosynthesis TG(i-20:0/15:0/i-24:0) (SMP39981); De Novo Triacylglycerol Biosynthesis TG(i-20:0/16:0/10:0) (SMP39982); De Novo Triacylglycerol Biosynthesis TG(i-20:0/16:0/12:0) (SMP39983); De Novo Triacylglycerol Biosynthesis TG(i-20:0/16:0/13:0) (SMP39984); De Novo Triacylglycerol Biosynthesis TG(i-20:0/16:0/14:0) (SMP39985); De Novo Triacylglycerol Biosynthesis TG(i-20:0/16:0/15:0) (SMP39986); De Novo Triacylglycerol Biosynthesis TG(i-20:0/16:0/16:0) (SMP39987); De Novo Triacylglycerol Biosynthesis TG(i-20:0/16:0/17:0) (SMP39988); De Novo Triacylglycerol Biosynthesis TG(i-20:0/16:0/18:0) (SMP39989); De Novo Triacylglycerol Biosynthesis TG(i-20:0/16:0/19:0) (SMP39990); De Novo Triacylglycerol Biosynthesis TG(i-20:0/16:0/20:0) (SMP39991); De Novo Triacylglycerol Biosynthesis TG(i-20:0/16:0/21:0) (SMP39992); De Novo Triacylglycerol Biosynthesis TG(i-20:0/16:0/22:0) (SMP39993); De Novo Triacylglycerol Biosynthesis TG(i-20:0/16:0/8:0) (SMP39994); De Novo Triacylglycerol Biosynthesis TG(i-20:0/16:0/a-13:0) (SMP39995); De Novo Triacylglycerol Biosynthesis TG(i-20:0/16:0/a-15:0) (SMP39996); De Novo Triacylglycerol Biosynthesis TG(i-20:0/16:0/a-17:0) (SMP39997); De Novo Triacylglycerol Biosynthesis TG(i-20:0/16:0/a-21:0) (SMP39998); De Novo Triacylglycerol Biosynthesis TG(i-20:0/16:0/a-25:0) (SMP39999); De Novo Triacylglycerol Biosynthesis TG(i-20:0/16:0/i-12:0) (SMP40000); De Novo Triacylglycerol Biosynthesis TG(i-20:0/16:0/i-13:0) (SMP40001); De Novo Triacylglycerol Biosynthesis TG(i-20:0/16:0/i-14:0) (SMP40002); De Novo Triacylglycerol Biosynthesis TG(i-20:0/16:0/i-15:0) (SMP40003); De Novo Triacylglycerol Biosynthesis TG(i-20:0/16:0/i-16:0) (SMP40004); De Novo Triacylglycerol Biosynthesis TG(i-20:0/16:0/i-17:0) (SMP40005); De Novo Triacylglycerol Biosynthesis TG(i-20:0/16:0/i-18:0) (SMP40006); De Novo Triacylglycerol Biosynthesis TG(i-20:0/16:0/i-19:0) (SMP40007); De Novo Triacylglycerol Biosynthesis TG(i-20:0/16:0/i-21:0) (SMP40008); De Novo Triacylglycerol Biosynthesis TG(i-20:0/16:0/i-22:0) (SMP40009); De Novo Triacylglycerol Biosynthesis TG(i-20:0/16:0/i-24:0) (SMP40010); De Novo Triacylglycerol Biosynthesis TG(i-20:0/17:0/10:0) (SMP40011); De Novo Triacylglycerol Biosynthesis TG(i-20:0/17:0/12:0) (SMP40012); De Novo Triacylglycerol Biosynthesis TG(i-20:0/17:0/13:0) (SMP40013); De Novo Triacylglycerol Biosynthesis TG(i-20:0/17:0/14:0) (SMP40014); De Novo Triacylglycerol Biosynthesis TG(i-20:0/17:0/15:0) (SMP40015); De Novo Triacylglycerol Biosynthesis TG(i-20:0/17:0/16:0) (SMP40016); De Novo Triacylglycerol Biosynthesis TG(i-20:0/17:0/17:0) (SMP40017); De Novo Triacylglycerol Biosynthesis TG(i-20:0/17:0/18:0) (SMP40018); De Novo Triacylglycerol Biosynthesis TG(i-20:0/17:0/19:0) (SMP40019); De Novo Triacylglycerol Biosynthesis TG(i-20:0/17:0/20:0) (SMP40020); De Novo Triacylglycerol Biosynthesis TG(i-20:0/17:0/21:0) (SMP40021); De Novo Triacylglycerol Biosynthesis TG(i-20:0/17:0/22:0) (SMP40022); De Novo Triacylglycerol Biosynthesis TG(i-20:0/17:0/8:0) (SMP40023); De Novo Triacylglycerol Biosynthesis TG(i-20:0/17:0/a-13:0) (SMP40024); De Novo Triacylglycerol Biosynthesis TG(i-20:0/17:0/a-15:0) (SMP40025); De Novo Triacylglycerol Biosynthesis TG(i-20:0/17:0/a-17:0) (SMP40026); De Novo Triacylglycerol Biosynthesis TG(i-20:0/17:0/a-21:0) (SMP40027); De Novo Triacylglycerol Biosynthesis TG(i-20:0/17:0/a-25:0) (SMP40028); De Novo Triacylglycerol Biosynthesis TG(i-20:0/17:0/i-12:0) (SMP40029); De Novo Triacylglycerol Biosynthesis TG(i-20:0/17:0/i-13:0) (SMP40030); De Novo Triacylglycerol Biosynthesis TG(i-20:0/17:0/i-14:0) (SMP40031); De Novo Triacylglycerol Biosynthesis TG(i-20:0/17:0/i-15:0) (SMP40032); De Novo Triacylglycerol Biosynthesis TG(i-20:0/17:0/i-16:0) (SMP40033); De Novo Triacylglycerol Biosynthesis TG(i-20:0/17:0/i-17:0) (SMP40034); De Novo Triacylglycerol Biosynthesis TG(i-20:0/17:0/i-18:0) (SMP40035); De Novo Triacylglycerol Biosynthesis TG(i-20:0/17:0/i-19:0) (SMP40036); De Novo Triacylglycerol Biosynthesis TG(i-20:0/17:0/i-21:0) (SMP40037); De Novo Triacylglycerol Biosynthesis TG(i-20:0/17:0/i-22:0) (SMP40038); De Novo Triacylglycerol Biosynthesis TG(i-20:0/17:0/i-24:0) (SMP40039); De Novo Triacylglycerol Biosynthesis TG(i-20:0/18:0/10:0) (SMP40040); De Novo Triacylglycerol Biosynthesis TG(i-20:0/18:0/12:0) (SMP40041); De Novo Triacylglycerol Biosynthesis TG(i-20:0/18:0/13:0) (SMP40042); De Novo Triacylglycerol Biosynthesis TG(i-20:0/18:0/14:0) (SMP40043); De Novo Triacylglycerol Biosynthesis TG(i-20:0/18:0/15:0) (SMP40044); De Novo Triacylglycerol Biosynthesis TG(i-20:0/18:0/16:0) (SMP40045); De Novo Triacylglycerol Biosynthesis TG(i-20:0/18:0/17:0) (SMP40046); De Novo Triacylglycerol Biosynthesis TG(i-20:0/18:0/18:0) (SMP40047); De Novo Triacylglycerol Biosynthesis TG(i-20:0/18:0/19:0) (SMP40048); De Novo Triacylglycerol Biosynthesis TG(i-20:0/18:0/20:0) (SMP40049); De Novo Triacylglycerol Biosynthesis TG(i-20:0/18:0/21:0) (SMP40050); De Novo Triacylglycerol Biosynthesis TG(i-20:0/18:0/22:0) (SMP40051); De Novo Triacylglycerol Biosynthesis TG(i-20:0/18:0/8:0) (SMP40052); De Novo Triacylglycerol Biosynthesis TG(i-20:0/18:0/a-13:0) (SMP40053); De Novo Triacylglycerol Biosynthesis TG(i-20:0/18:0/a-15:0) (SMP40054); De Novo Triacylglycerol Biosynthesis TG(i-20:0/18:0/a-17:0) (SMP40055); De Novo Triacylglycerol Biosynthesis TG(i-20:0/18:0/a-21:0) (SMP40056); De Novo Triacylglycerol Biosynthesis TG(i-20:0/18:0/a-25:0) (SMP40057); De Novo Triacylglycerol Biosynthesis TG(i-20:0/18:0/i-12:0) (SMP40058); De Novo Triacylglycerol Biosynthesis TG(i-20:0/18:0/i-13:0) (SMP40059); De Novo Triacylglycerol Biosynthesis TG(i-20:0/18:0/i-14:0) (SMP40060); De Novo Triacylglycerol Biosynthesis TG(i-20:0/18:0/i-15:0) (SMP40061); De Novo Triacylglycerol Biosynthesis TG(i-20:0/18:0/i-16:0) (SMP40062); De Novo Triacylglycerol Biosynthesis TG(i-20:0/18:0/i-17:0) (SMP40063); De Novo Triacylglycerol Biosynthesis TG(i-20:0/18:0/i-18:0) (SMP40064); De Novo Triacylglycerol Biosynthesis TG(i-20:0/18:0/i-19:0) (SMP40065); De Novo Triacylglycerol Biosynthesis TG(i-20:0/18:0/i-21:0) (SMP40066); De Novo Triacylglycerol Biosynthesis TG(i-20:0/18:0/i-22:0) (SMP40067); De Novo Triacylglycerol Biosynthesis TG(i-20:0/18:0/i-24:0) (SMP40068); De Novo Triacylglycerol Biosynthesis TG(i-20:0/19:0/10:0) (SMP40069); De Novo Triacylglycerol Biosynthesis TG(i-20:0/19:0/12:0) (SMP40070); De Novo Triacylglycerol Biosynthesis TG(i-20:0/19:0/13:0) (SMP40071); De Novo Triacylglycerol Biosynthesis TG(i-20:0/19:0/14:0) (SMP40072); De Novo Triacylglycerol Biosynthesis TG(i-20:0/19:0/15:0) (SMP40073); De Novo Triacylglycerol Biosynthesis TG(i-20:0/19:0/16:0) (SMP40074); De Novo Triacylglycerol Biosynthesis TG(i-20:0/19:0/17:0) (SMP40075); De Novo Triacylglycerol Biosynthesis TG(i-20:0/19:0/18:0) (SMP40076); De Novo Triacylglycerol Biosynthesis TG(i-20:0/19:0/19:0) (SMP40077); De Novo Triacylglycerol Biosynthesis TG(i-20:0/19:0/20:0) (SMP40078); De Novo Triacylglycerol Biosynthesis TG(i-20:0/19:0/21:0) (SMP40079); De Novo Triacylglycerol Biosynthesis TG(i-20:0/19:0/22:0) (SMP40080); De Novo Triacylglycerol Biosynthesis TG(i-20:0/19:0/8:0) (SMP40081); De Novo Triacylglycerol Biosynthesis TG(i-20:0/19:0/a-13:0) (SMP40082); De Novo Triacylglycerol Biosynthesis TG(i-20:0/19:0/a-15:0) (SMP40083); De Novo Triacylglycerol Biosynthesis TG(i-20:0/19:0/a-17:0) (SMP40084); De Novo Triacylglycerol Biosynthesis TG(i-20:0/19:0/a-21:0) (SMP40085); De Novo Triacylglycerol Biosynthesis TG(i-20:0/19:0/a-25:0) (SMP40086); De Novo Triacylglycerol Biosynthesis TG(i-20:0/19:0/i-12:0) (SMP40087); De Novo Triacylglycerol Biosynthesis TG(i-20:0/19:0/i-13:0) (SMP40088); De Novo Triacylglycerol Biosynthesis TG(i-20:0/19:0/i-14:0) (SMP40089); De Novo Triacylglycerol Biosynthesis TG(i-20:0/19:0/i-15:0) (SMP40090); De Novo Triacylglycerol Biosynthesis TG(i-20:0/19:0/i-16:0) (SMP40091); De Novo Triacylglycerol Biosynthesis TG(i-20:0/19:0/i-17:0) (SMP40092); De Novo Triacylglycerol Biosynthesis TG(i-20:0/19:0/i-18:0) (SMP40093); De Novo Triacylglycerol Biosynthesis TG(i-20:0/19:0/i-19:0) (SMP40094); De Novo Triacylglycerol Biosynthesis TG(i-20:0/19:0/i-21:0) (SMP40095); De Novo Triacylglycerol Biosynthesis TG(i-20:0/19:0/i-22:0) (SMP40096); De Novo Triacylglycerol Biosynthesis TG(i-20:0/19:0/i-24:0) (SMP40097); De Novo Triacylglycerol Biosynthesis TG(i-20:0/20:0/10:0) (SMP40098); De Novo Triacylglycerol Biosynthesis TG(i-20:0/20:0/12:0) (SMP40099); De Novo Triacylglycerol Biosynthesis TG(i-20:0/20:0/13:0) (SMP40100); De Novo Triacylglycerol Biosynthesis TG(i-20:0/20:0/14:0) (SMP40101); De Novo Triacylglycerol Biosynthesis TG(i-20:0/20:0/15:0) (SMP40102); De Novo Triacylglycerol Biosynthesis TG(i-20:0/20:0/16:0) (SMP40103); De Novo Triacylglycerol Biosynthesis TG(i-20:0/20:0/17:0) (SMP40104); De Novo Triacylglycerol Biosynthesis TG(i-20:0/20:0/18:0) (SMP40105); De Novo Triacylglycerol Biosynthesis TG(i-20:0/20:0/19:0) (SMP40106); De Novo Triacylglycerol Biosynthesis TG(i-20:0/20:0/20:0) (SMP40107); De Novo Triacylglycerol Biosynthesis TG(i-20:0/20:0/21:0) (SMP40108); De Novo Triacylglycerol Biosynthesis TG(i-20:0/20:0/22:0) (SMP40109); De Novo Triacylglycerol Biosynthesis TG(i-20:0/20:0/8:0) (SMP40110); De Novo Triacylglycerol Biosynthesis TG(i-20:0/20:0/a-13:0) (SMP40111); De Novo Triacylglycerol Biosynthesis TG(i-20:0/20:0/a-15:0) (SMP40112); De Novo Triacylglycerol Biosynthesis TG(i-20:0/20:0/a-17:0) (SMP40113); De Novo Triacylglycerol Biosynthesis TG(i-20:0/20:0/a-21:0) (SMP40114); De Novo Triacylglycerol Biosynthesis TG(i-20:0/20:0/a-25:0) (SMP40115); De Novo Triacylglycerol Biosynthesis TG(i-20:0/20:0/i-12:0) (SMP40116); De Novo Triacylglycerol Biosynthesis TG(i-20:0/20:0/i-13:0) (SMP40117); De Novo Triacylglycerol Biosynthesis TG(i-20:0/20:0/i-14:0) (SMP40118); De Novo Triacylglycerol Biosynthesis TG(i-20:0/20:0/i-15:0) (SMP40119); De Novo Triacylglycerol Biosynthesis TG(i-20:0/20:0/i-16:0) (SMP40120); De Novo Triacylglycerol Biosynthesis TG(i-20:0/20:0/i-17:0) (SMP40121); De Novo Triacylglycerol Biosynthesis TG(i-20:0/20:0/i-18:0) (SMP40122); De Novo Triacylglycerol Biosynthesis TG(i-20:0/20:0/i-19:0) (SMP40123); De Novo Triacylglycerol Biosynthesis TG(i-20:0/20:0/i-21:0) (SMP40124); De Novo Triacylglycerol Biosynthesis TG(i-20:0/20:0/i-22:0) (SMP40125)

Protein: Glycerol-3-phosphate acyltransferase 1, mitochondrial (gene GPAM, UniProt Q9HCL2, HMDBP00838, locus 10q25.2); also called GPAT-1 (part 152 of 163)